One subsystem of model_iRV930 (hongzhonglu/AlphaGEM), a genome-scale metabolic model of an organism or community that the file does not name: 9 reactions and 6 genes.

1. Pyridoxamine+H2O+Oxygen<=>Pyridoxal+Ammonia+Hydrogenperoxide, EC 1.4.3.5
   Oxygen + Pyridoxamine + H2O <-> Ammonia + Hydrogen peroxide + Pyridoxal  (CYTOPLASM)
   Genes: PDX3
   KEGG R01710

2. ATP+Pyridoxal=>ADP+Pyridoxalphosphate, EC 2.7.1.35
   ATP + Pyridoxal -> ADP + Pyridoxal phosphate  (CYTOPLASM)
   Genes: BUD16 or CAALFM_C601750CA
   KEGG R00174

3. D-Glyceraldehyde3-phosphate+D-Ribulose5-phosphate+L-Glutamine<=>Pyridoxalphosphate+L-Glutamate+Orthophosphate+3H2O, EC 4.3.3.6
   L-Glutamine + D-Glyceraldehyde 3-phosphate + D-Ribulose 5-phosphate <-> Orthophosphate + L-Glutamate + Pyridoxal phosphate + 3 H2O  (CYTOPLASM)
   Genes: SNO1 or SNZ1
   KEGG R07456

4. Pyridoxine+NADP+<=>Pyridoxal+NADPH+H+, EC 1.1.1.65
   Pyridoxine + NADP+ <-> NADPH + H+ + Pyridoxal  (CYTOPLASM)
   Genes: CAALFM_CR09100CA
   KEGG R01708

5. ATP+Pyridoxamine<=>ADP+Pyridoxaminephosphate, EC 2.7.1.35
   ATP + Pyridoxamine <-> ADP + Pyridoxamine phosphate  (CYTOPLASM)
   Genes: CAALFM_C601750CA or BUD16
   KEGG R02493

6. Pyridoxaminephosphate+H2O+Oxygen=>Pyridoxalphosphate+Ammonia+Hydrogenperoxide, EC 1.4.3.5
   Oxygen + Pyridoxamine phosphate + H2O -> Ammonia + Hydrogen peroxide + Pyridoxal phosphate  (CYTOPLASM)
   Genes: PDX3
   KEGG R00277

7. Pyridoxine+Oxygen=>Pyridoxal+Hydrogenperoxide, EC 1.1.3.12
   Oxygen + Pyridoxine -> Hydrogen peroxide + Pyridoxal  (CYTOPLASM)
   KEGG R01711

8. ATP+Pyridoxine<=>ADP+Pyridoxinephosphate, EC 2.7.1.35
   ATP + Pyridoxine <-> ADP + Pyridoxine phosphate  (CYTOPLASM)
   Genes: BUD16 or CAALFM_C601750CA
   KEGG R01909

9. Pyridoxinephosphate+Oxygen=>Hydrogenperoxide+Pyridoxalphosphate, EC 1.4.3.5
   Oxygen + Pyridoxine phosphate -> Hydrogen peroxide + Pyridoxal phosphate  (CYTOPLASM)
   Genes: PDX3
   KEGG R00278

Genes: PDX3, SNO1, SNZ1, BUD16, CAALFM_C601750CA, CAALFM_CR09100CA

Subsystem: Vitamin B6 metabolism